AGORA2 Streptococcus agalactiae str Gottschalk 999B, a genome-scale metabolic model of Streptococcus agalactiae str Gottschalk 999B: subsystems with one or two reactions

Benzoate degradation
1. 4-oxalocrotonate tautomerase, EC 5.3.2.6
   2-Hydroxymuconate <=> 4-Oxalocrotonate  (cytosol)
   Genes: SAG0216_RS118410
2. 4-carboxymuconolactone decarboxylase, EC 4.1.1.44
   2-Carboxy-2,5-dihydro-5-oxofuran-2-acetate + H+ => 5-Oxo-4,5-dihydrofuran-2-acetate + CO2  (cytosol)
   Genes: QOR44_RS02390 [WP_000660666.1] or SAG0216_RS116265

Zeatin biosynthesis
1. 2-Isopentenyl-diphosphate:ATP delta2-isopentenyltransferase
   ATP + Dimethylallyl diphosphate + H+ <=> Isopentenyladenosine-5-triphosphate + Diphosphate  (cytosol)
   Genes: SAG0216_RS118235 or folP [WP_000690157.1]
2. 2-Isopentenyl-diphosphate:ADP delta2-isopentenyltransferase
   ADP + Dimethylallyl diphosphate + H+ <=> Isopnetenyladenosine-5-diphosphate + Diphosphate  (cytosol)
   Genes: SAG0216_RS118235 or folP [WP_000690157.1]

Toluene degradation
1. (3S)-3-Hydroxyacyl-CoA:NAD+ oxidoreductase
   (Hydroxymethylphenyl)succinyl-CoA + NAD+ <=> Benzoylsuccinyl-CoA + H+ + NADH  (cytosol)
   Genes: SAG0216_RS114855
2. 4-Carboxymethyl-4-methylbut-2-en-1,4-olide methylmutase
   4-Methylmuconolactone <=> 3-Methylmuconolactone  (cytosol)
   Genes: WP_001182531.1

Carbon fixation pathways in prokaryotes
1. 3-Hydroxypropionyl-CoA hydro-lyase
   3-hydroxypropanoyl-CoA(4-) <=> H2O + acryloyl-CoA(4-)  (cytosol)
   Genes: WP_000667365.1

N-glycan degradation
1. CMP-N-acetylneuraminate:alpha-N-acetylneuraminyl-2,3-beta-D-galactoside alpha-2,8-N-acetylneuraminyltransferase
   CMP-N-acetyl-beta-neuraminate(2-) + alpha-N-acetylneuraminosyl-(2->3)-beta-D-galactosyl-(1->4)-beta-D-glucosylceramide(1-) <=> CMP + GD3 + H+  (cytosol)
   Genes: SAG0216_RS121130
2. CMP-N-acetylneuraminate:alpha-N-acetylneuraminyl-2,3-beta-D-galactoside alpha-2,8-N-acetylneuraminyltransferase
   alpha-N-Acetylneuraminyl-2,3-beta-D-galactosyl-R + CMP-N-acetyl-beta-neuraminate(2-) <=> alpha-N-Acetylneuraminyl-2,8-alpha-N-acetylneuraminyl-2,3-beta-D- galactosyl-R + CMP + H+  (cytosol)
   Genes: SAG0216_RS121130

Ascorbate and aldarate metabolism
1. L-ascorbate 6-phosphate lactonase, EC 3.1.1.-
   L-ascorbate-6-phosphate + H2O => 3-keto-L-gulonate-6-phosphate + H+  (cytosol)
   Genes: SAG0216_RS113655
2. galactarate dehydratase, EC 4.2.1.42
   D-Galactarate => 5-Dehydro-4-deoxy-D-glucarate + H2O  (cytosol)
   Genes: SAG0216_RS118760 or SAG0216_RS119890 or WP_000134281.1

Biotin metabolism
1. biotin-carboxyl-carrier-protein:carbon-dioxide ligase (ADP-forming)
   Holocarboxylase (biotin covalent bound to Lys residue of apoC) + ATP + Bicarbonate => ADP + Carboxybiotin-carboxyl-carrier protein + H+ + phosphate  (cytosol)
   Genes: (unknown gene and SAG0216_RS117115 and SAG0216_RS119130 and SAG0216_RS119140) or WP_001084008.1
2. Biotin synthase, EC 2.8.1.6
   S-Adenosyl-L-methionine + Dethiobiotin + Sulfur => Biotin + 5-Deoxyadenosine + H+ + L-methionine  (cytosol)
   Genes: 1105242.3.86.peg

Atrazine degradation
1. biuret amidohydrolase
   Biuret + H2O <=> Allophanate + Ammonium  (cytosol)
   Genes: def [WP_001272875.1] or SAG0216_RS120305 or SAG0216_RS113445 or WP_000594935.1
2. Biuret amidohydrolase
   Biuret + H2O + H+ <=> CO2 + Ammonium + Urea  (cytosol)
   Genes: WP_000594935.1 or SAG0216_RS113445 or SAG0216_RS120305 or def [WP_001272875.1]

C5-branched dibasic acid metabolism
1. (3S)-citryl-CoA oxaloacetate-lyase (acetyl-CoA-forming)
   (3S)-Citryl-CoA <=> Acetyl-CoA + H+ + Oxaloacetate  (cytosol)
   Genes: SAG0216_RS116155 or WP_000134312.1
2. methyloxaloacetate carboxy-lyase (2-oxobutanoate-forming)
   2-Oxobutanoate + CO2 <=> H+ + Methyloxaloacetate  (cytosol)
   Genes: SAG0216_RS120350 or WP_000348826.1

Steroid metabolism
1. 3alpha,7alpha,24-trihydroxy-5beta-cholestanoyl-CoA oxidoreductase (NAD)
   25(S)-trihydroxycoprostanoyl-CoA + NAD+ <=> 3a,7a-Dihydroxy-5b-24-oxocholestanoyl-CoA + H+ + NADH  (cytosol)
   Genes: SAG0216_RS114855

tRNA Charging
1. glutamyl-tRNA reductase, EC 1.2.1.70
   L-Glutamyl-tRNA(Glu) + H+ + NADPH => L-Glutamate 1-semialdehyde + NADP+ + tRNA (Glu)  (cytosol)
2. Glutamyl-tRNA synthetase, EC 6.1.1.17
   ATP + L-glutamate + tRNA (Glu) => AMP + L-Glutamyl-tRNA(Glu) + Diphosphate  (cytosol)
   Genes: SAG0216_RS114000

Sphingolipid metabolism
1. Sphingomyelin Phosphodiesterase, EC 3.1.4.12
   H2O + sphingomyelin betaine => choline phosphate(1-) + N-acylsphingosine + H+  (cytosol)
   Genes: SAG0216_RS113260 or WP_000033928.1

Bile acid synthesis
1. Propanoyl Coenzyme A C-Acyltransferase cytosolic
   3a,7a-Dihydroxy-5b-24-oxocholestanoyl-CoA + CoA => chenodeoxycholoyl coenzyme a + Propanoyl-CoA  (cytosol)
   Genes: WP_000136503.1
2. Alcohol Dehydrogenase Bile Acid Biosynthesis
   NAD+ + 5beta-cholestane-3alpha,7alpha,26-triol <=> H+ + NADH + 3alpha,7alpha-dihydroxy-5beta-cholestan-26-al  (cytosol)
   Genes: SAG0216_RS112235 or SAG0216_RS112230 or QOR44_RS07990 [WP_001200719.1]

Biosynthesis of siderophore group nonribosomal peptides
1. isochorismatase, EC 3.3.2.1
   H2O + Isochorismate => 2,3-Dihydro-2,3-dihydroxybenzoate + Pyruvate  (cytosol)
   Genes: WP_000158740.1 or SAG0216_RS114920 or WP_000128173.1

Lipopolysaccharide biosynthesis
1. 3-deoxy-manno-octulosonate cytidylyltransferase, EC 2.7.7.38
   CTP + 3-Deoxy-D-manno-2-octulosonate => CMP-3-deoxy-D-manno-octulosonate + Diphosphate  (cytosol)
   Genes: SAG0216_RS113395 or WP_000664683.1
2. dTDP-4-dehydrorhamnose reductase, reversible, EC 1.1.1.133
   dTDP-4-dehydro-6-deoxy-L-mannose(2-) + H+ + NADPH <=> dTDP-L-rhamnose + NADP+  (cytosol)
   Genes: SAG0216_RS119850 or SAG0216_RS119850

Histone phosphorylation
1. [Protein]-L-serine epimerase
   Protein serine <=> [Protein]-D-serine  (cytosol)
   Genes: WP_000378349.1 or SAG0216_RS115195
2. ATP:protein-L-histidine N(pi)-phosphotransferase
   ATP + Protein histidine => ADP + H+ + Protein N-pros-phosphohistidine  (cytosol)
   Genes: WP_000047534.1 or SAG0216_RS115630

Limonene and pinene degradation
1. cis-2-Methyl-5-isopropylhexa-2,5-dienal dehydrogenase
   cis-2-Methyl-5-isopropylhexa-2,5-dienal + H2O + NAD+ <=> cis-2-Methyl-5-isopropylhexa-2,5-dienoic acid + 2 H+ + NADH  (cytosol)
   Genes: WP_000542450.1 or SAG0216_RS114110
2. trans-2-Methyl-5-isopropylhexa-2,5-dienal dehydrogenase
   H2O + NAD+ + trans-2-Methyl-5-isopropylhexa-2,5-dienal <=> 2 H+ + NADH + trans-2-Methyl-5-isopropylhexa-2,5-dienoic acid  (cytosol)
   Genes: WP_000542450.1 or SAG0216_RS114110

Primary amine metabolism
1. N-Methyl-2-oxoglutaramate methylamidohydrolase
   H2O + N-Methyl-2-oxoglutaramate <=> 2-Oxoglutarate + methylammonium  (cytosol)
   Genes: WP_000392202.1 or WP_000231326.1 or WP_000824615.1

Citric acid cycle
1. ITP oxaloacetate carboxy lyase adding ITP phosphoenolpyruvate forming, irreversible
   ITP(3-) + Oxaloacetate => CO2 + IDP(3-) + Phosphoenolpyruvate  (cytosol)
   Genes: WP_000595814.1 or SAG0216_RS118475

Unassigned
1. Oxaloacetate Decarboxylase, EC 1.1.1.38, 1.1.1.40, 4.1.1.-, 4.1.1.3
   H+ + Oxaloacetate => CO2 + Pyruvate  (cytosol)
   Genes: WP_000348826.1 or SAG0216_RS120350
2. ATP:(R)-Glycerate 3-Phosphotransferase Ec:2.7.1.31
   ATP + D-glycerate => 3-Phospho-D-glycerate + ADP + H+  (cytosol)
   Genes: SAG0216_RS114210 or WP_000869908.1 or SAG0216_RS117290 or SAG0216_RS0111065

Cyanoamino acid metabolism
1. (Z)-phenylacetaldehyde-oxime hydro-lyase
   (Z)-Phenylacetaldehyde oxime <=> Benzyl cyanide + H2O  (cytosol)
   Genes: WP_000369171.1 or WP_000625941.1 or SAG0216_RS114800

Oxidative phosphorylation
1. Inorganic Diphosphatase, EC 3.6.1.1
   H2O + Diphosphate => H+ + 2 phosphate  (cytosol)
   Genes: QOR44_RS06870 [WP_000036019.1] or SAG0216_RS119985

Lipoate metabolism
1. RE1944, EC 2.3.1.65
   ATP + Lipoate <=> lipoyl-AMP(1-) + Diphosphate  (cytosol)
   Genes: SAG0216_RS116780 or SAG0216_RS118510

Selenoamino acid metabolism
1. Se-Adenosylselenohomocysteine Hydrolase, EC 3.3.1.1
   H2O + Se-Adenosylselenohomocysteine => Adenosine + Selenohomocysteine  (cytosol)
   Genes: SAG0216_RS114920 or WP_000128173.1 or WP_000158740.1
2. Selenate Adenylyltransferase, EC 2.7.7.4
   ATP + H+ + selenate => Adenylylselenate + Diphosphate  (cytosol)
   Genes: neuA [WP_000802354.1]

ROS detoxification
1. Superoxide Dismutase, EC 1.15.1.1
   2 H+ + 2 superoxide => Hydrogen peroxide + O2  (cytosol)
   Genes: SAG0216_RS117315
2. hydrogen peroxide reductase (thioredoxin), EC 1.11.1.7
   Hydrogen peroxide + Reduced thioredoxin => 2 H2O + Oxidized thioredoxin  (cytosol)
   Genes: SAG0216_RS114670

Taurine and hypotaurine metabolism
1. Hypotaurine:NAD+ Oxidoreductase
   H2O + Hypotaurine + NAD+ <=> H+ + NADH + Taurine  (cytosol)
   Genes: WP_000043884.1
2. L-arginine:taurine amidinotransferase
   L-arginine + Taurine <=> Ornithine + Taurocyamine  (cytosol)
   Genes: SAG0216_RS112500 or SAG0216_RS113975 or SAG0216_RS113610 or fsa [WP_000873297.1]

Others
1. triphosphoribosyl-dephospho-CoA synthase
   ATP + Dephospho-CoA + H+ <=> Adenine + 2-(5-triphosphoribosyl)-3-dephospho-CoA  (cytosol)
   Genes: QOR44_RS02145 [WP_000156042.1] or SAG0216_RS115265 or SAG0216_RS120150 or upp [WP_000514490.1]
2. Peptide-methionine thioredoxin-disulfide S-oxidoreductase
   H2O + Peptide-L-methionine + Oxidized thioredoxin <=> Peptide-L-methionine (R)-S-oxide + Reduced thioredoxin  (cytosol)
   Genes: SAG0216_RS116675

CoA catabolism
1. ATP:Pantothenate 4-Phosphotransferase, EC 2.7.1.33
   N-[(R)-pantothenoyl]-L-cysteinate + ATP <=> N-((R)-4-Phosphopantothenoyl)-L-cysteine + ADP + H+  (cytosol)
   Genes: SAG0216_RS116585